One subsystem of Arnold2014_fum2_Cold_Loopless_Rmax (HAHerrmann/FluxSamplingCol0Fum2), a genome-scale metabolic model of Arabidopsis thaliana: 5 reactions and 4 genes.

reaction | equation | compartment | EC | gene rule | PMID
Asp carbamoyltransferase | Aspartate + Carbamoyl phosphate -> Orthophosphate + N-Carbamoyl-L-aspartate | chloroplast | 2.1.3.2 | PYRB | - Closed in the default model.
DHOase_h | N-Carbamoyl-L-aspartate -> H2O, water + Dihydroorotate | chloroplast | 3.5.2.3 | PYR4 | - Closed in the default model.
DHO dehydrogenase | Ubiquinone + Dihydroorotate + H+, proton -> Ubiquinol + Orotate | mitochondrion | 1.3.5.2 | PYRD | - Closed in the default model.
orO PR-transferase | Orotate + 5-Phosphoribosyl 1-pyrophosphate -> Diphosphate, Pyrophosphate + H+, proton + Orotidine 5-phosphate | cytosol | 2.4.2.10 | AT3G54470 | - Closed in the default model.
OMP decarboxylase | Orotidine 5-phosphate + H+, proton -> Uridine 5-phosphate + CO2, carbon dioxide | cytosol | 4.1.1.23 | AT3G54470 | - Closed in the default model.

Genes: PYRB, PYR4, PYRD, AT3G54470

Subsystem: UMP synthesis